Pyruvate metabolism in Lactiplantibacillus plantarum
Subsystem of Lactobacillus plantarum strain CIF17AN2 (Tjmoutinho/Lactobacillus), a genome-scale metabolic model of Lactiplantibacillus plantarum. It holds 9 reactions and 16 genes.
The model file names no subsystems; reactions are grouped by the subsystem or pathway that their identifiers have in BiGG, VMH, KEGG or MetaCyc, so a group may be only a fragment of its pathway.

1. (R)-Lactate:ferricytochrome-c 2-oxidoreductase (rxn00146_c), EC 1.1.2.4
   2 Cytochrome c3+ + D-Lactate <-> Pyruvate + 2 H+ + 2 Cytochrome c2+  (cytosol)
   Genes: 1590_._344_._peg_._1319 or 1590_._344_._peg_._545

2. Pyruvate:oxygen 2-oxidoreductase (phosphorylating) (rxn00152_c), EC 1.2.3.3
   O2 + Phosphate + Pyruvate + H+ -> CO2 + H2O2 + Acetylphosphate  (cytosol)
   Genes: 1590_._344_._peg_._1297 or 1590_._344_._peg_._1300 or 1590_._344_._peg_._857

3. ATP:pyruvate,water phosphotransferase (rxn00147_c), EC 2.7.9.2
   H2O + ATP + Pyruvate -> Phosphate + AMP + Phosphoenolpyruvate + 3 H+  (cytosol)
   Genes: 1590_._344_._peg_._634

4. (R)-Lactate:NAD+ oxidoreductase (rxn00500_c), EC 1.1.1.28
   NAD + D-Lactate <-> NADH + Pyruvate + H+  (cytosol)
   Genes: (1590_._344_._peg_._1319 or 1590_._344_._peg_._545) or (1590_._344_._peg_._1319 or 1590_._344_._peg_._545)

5. (S)-Lactate:ferricytochrome-c 2-oxidoreductase (rxn00145_c), EC 1.1.2.3
   2 Cytochrome c3+ + L-Lactate <-> Pyruvate + 2 H+ + 2 Cytochrome c2+  (cytosol)
   Genes: 1590_._344_._peg_._1542 or 1590_._344_._peg_._2072 or 1590_._344_._peg_._2134 or 1590_._344_._peg_._2747 or 1590_._344_._peg_._505

6. Acetyl-CoA:formate C-acetyltransferase (rxn00157_c), EC 2.3.1.54
   Acetyl-CoA + Formate <-> CoA + Pyruvate  (cytosol)
   Genes: 1590_._344_._peg_._269 or 1590_._344_._peg_._268

7. oxaloacetate carboxy-lyase (pyruvate-forming) (rxn00162_c), EC 1.1.1.38, 1.1.1.40, 4.1.1.112
   Oxaloacetate + H+ -> CO2 + Pyruvate  (cytosol)
   Genes: 1590_._344_._peg_._1837

8. (S)-malate:NAD+ oxidoreductase (decarboxylating) (rxn00159_c), EC 1.1.1.38, 1.1.1.39
   NAD + L-Malate -> NADH + CO2 + Pyruvate  (cytosol)
   Genes: 1590_._344_._peg_._1529

9. (S)-Malate:NADP+ oxidoreductase(oxaloacetate-decarboxylating) (rxn00161_c), EC 1.1.1.40
   NADP + L-Malate -> NADPH + CO2 + Pyruvate  (cytosol)
   Genes: 1590_._344_._peg_._1539